RNA degradation - Spiroplasma mirum ATCC 29335
KEGG pathway smir03018
Organism: Spiroplasma mirum ATCC 29335 (Prokaryotes > Bacteria > Mycoplasmatota > Spiroplasma)
Genes are placed on KEGG's reference pathway by orthology. The organism may not use every step.
Class: Genetic Information Processing > Folding, sorting and degradation

## Genes
  SMM_0927: putative enolase [K01689; EC 4.2.1.11]
  pnpT (SMM_0162): polyribonucleotide nucleotidyltransferase [K00962; EC 2.7.7.8]
  SMM_0107: putative ribonuclease R [K12573; EC 3.1.13.1]
  SMM_0410: putative ATP-dependent RNA helicase [K05592; EC 5.6.2.7]
  SMM_0831: hypothetical protein [K18682; EC 3.1.-.-]
  SMM_0255: hypothetical protein [K12574; EC 3.1.-.-]
  SMM_0880: hypothetical protein [K12574; EC 3.1.-.-]
  SMM_0693: 6-phosphofructokinase [K00850; EC 2.7.1.11]
  dnaK (SMM_0158): molecular chaperone DnaK [K04043]
